One subsystem of iIT341 (SBRG/bigg_models), a genome-scale metabolic model of Helicobacter pylori 26695: 10 reactions and 7 genes.

1. 3,4-Dihydroxy-2-butanone-4-phosphate synthase, EC 4.1.99.12
   D-Ribulose 5-phosphate → H+ + Formate + 3,4-dihydroxy-2-butanone 4-phosphate  (cytosol)
   Genes: HP0804

2. Riboflavin synthase, EC 2.5.1.78, 2.5.1.9
   4-(1-D-Ribitylamino)-5-aminouracil + 3,4-dihydroxy-2-butanone 4-phosphate → Phosphate + 2 H2O + 6,7-Dimethyl-8-(1-D-ribityl)lumazine  (cytosol)
   Genes: (HP0002) and (HP1574)

3. Riboflavin synthase, EC 2.5.1.9
   2 6,7-Dimethyl-8-(1-D-ribityl)lumazine → 4-(1-D-Ribitylamino)-5-aminouracil + Riboflavin  (cytosol)
   Genes: (HP0002) and (HP1574)

4. Riboflavin kinase, EC 2.7.1.26
   Riboflavin + ATP → H+ + ADP + FMN  (cytosol)
   Genes: HP1087

5. Acid phosphatase (FMN), EC 3.1.3.102, 3.1.3.2
   FMN + H2O → Riboflavin + Phosphate  (cytosol)
   Genes: HP0930

6. FMN adenylyltransferase, EC 2.7.7.2
   ATP + FMN + H+ → Diphosphate + FAD  (cytosol)
   Genes: HP1087

7. GTP cyclohydrolase II
   3 H2O + GTP → 2,5-Diamino-6-hydroxy-4-(5'-phosphoribosylamino)-pyrimidine + Diphosphate + Formate + 2 H+  (cytosol)
   Genes: HP0802

8. Diaminohydroxyphosphoribosylaminopyrimidine deaminase
   2,5-Diamino-6-hydroxy-4-(5'-phosphoribosylamino)-pyrimidine + H+ + H2O → 5-Amino-6-(5'-phosphoribosylamino)uracil + Ammonium  (cytosol)
   Genes: HP1505

9. 5-amino-6-(5-phosphoribosylamino)uracil reductase, EC 1.1.1.193
   NADPH + 5-Amino-6-(5'-phosphoribosylamino)uracil + H+ → 5-Amino-6-(5'-phosphoribitylamino)uracil + NADP+  (cytosol)
   Genes: HP1505

10. Pyrimidine phosphatase, EC 3.1.3.-, 3.1.3.104
   5-Amino-6-(5'-phosphoribitylamino)uracil + H2O → Phosphate + 4-(1-D-Ribitylamino)-5-aminouracil  (cytosol)

Subsystem: Riboflavin Metabolism